2807625.3 (emmamglass/PATHGENN): Carotenoid biosynthesis
Organism: Staphylococcus sp. SM3655
3 reactions and 2 genes.
The model file names no subsystems; reactions are grouped by the subsystem or pathway that their identifiers have in BiGG, VMH, KEGG or MetaCyc, so a group may be only a fragment of its pathway.
Identifiers like sam:MW2483 are KEGG genes, often of other species, which seem to stand in for this genome's matching genes.

reaction | equation | compartment | EC | gene rule | PMID
rxn16635_c: Presqualene-Diphosphate Diphosphate-Lyase (15-Cis-4,4'-Diapophytoene-Forming) | Presqualene diphosphate -> PPi + H+ + Dehydrosqualene | cytosol | 2.5.1.96 | sam:MW2483 | -
rxn07468_c: 4,4'-Diapophytoene:Fad Oxidoreductase | Dehydrosqualene -> 4,4'-Diaponeurosporene + 6 H+ | cytosol | 1.3.8.2 | sau:SA2348 | -
rxn16594_c: 4,4'-Diapophytoene:Fad Oxidoreductase | FADH2 + (4E,6E,8E,10E,12E,14E,16E,18E,20E)-2,6,10,15,19,23-hexamethyltetracosa-2,4,6,8,10,12,14,16,18,20,22-undecaene -> 4,4'-Diaponeurosporene + FAD | cytosol | 1.3.8.2 | sau:SA2348 | -

Genes: sam:MW2483, sau:SA2348